AGORA2 Escherichia coli KTE8: genome-scale metabolic model of Escherichia coli KTE8 (version 2.01)
AGORA2 reconstructs the metabolism of human-associated microbes: drafts from KBase/ModelSEED refined with the DEMETER pipeline (Heinken et al. 2023, PMID 36658342).

The model has 3563 reactions, 3100 metabolites and 1444 genes. Metabolites by compartment: cytosol 2000, extracellular space 550, periplasm 550.

Subsystems (reactions, genes):
- Transport, periplasmatic: 1136, 0
- Exchange/demand reaction: 570, 115
- Glycerophospholipid metabolism: 205, 80
- Drug metabolism: 182, 4
- Fatty acid synthesis: 133, 13
- Nucleotide interconversion: 86, 76
- Arginine and proline metabolism: 45, 72
- Cell wall biosynthesis: 40, 38
- Reactions with no subsystem: 39, 18
- Glycolysis/gluconeogenesis: 38, 78
- Xenobiotics metabolism: 35, 45
- Pyruvate metabolism: 34, 86
- Valine, leucine, and isoleucine metabolism: 31, 40
- Pentose phosphate pathway: 31, 49
- Lipopolysaccharide biosynthesis: 31, 34
- Pentose and glucuronate interconversions: 30, 55
- Methionine and cysteine metabolism: 30, 41
- Folate metabolism: 29, 32
- Fructose and mannose metabolism: 29, 60
- Ubiquinone and other terpenoid-quinone biosynthesis: 28, 17
- Starch and sucrose metabolism: 27, 29
- Citric acid cycle: 26, 46
- Flavonoid, isoflavonoid, and polyphenol metabolism: 23, 22
- Glycine, serine, alanine, and threonine metabolism: 23, 48
- Pyrimidine synthesis: 23, 22
- Fatty acid oxidation: 22, 24
- Lysine metabolism: 21, 25
- Glyoxylate and dicarboxylate metabolism: 20, 40
- Vitamin B12 metabolism: 20, 13
- NAD metabolism: 20, 30
- Terpenoid backbone biosynthesis: 20, 17
- Phenylalanine metabolism: 20, 26
- Biotin metabolism: 19, 12
- Tryptophan metabolism: 18, 29
- Aminosugar metabolism: 18, 31
- Peptide metabolism: 18, 10
- Propanoate metabolism: 17, 34
- Purine catabolism: 17, 27
- Miscellaneous: 17, 32
- Pyrimidine catabolism: 16, 21
- Vitamin B2 metabolism: 16, 23
- Histidine metabolism: 16, 18
- Vitamin B6 metabolism: 15, 24
- Sulfur metabolism: 15, 22
- Thiamine metabolism: 15, 23
- Galactose metabolism: 15, 25
- CoA synthesis: 13, 11
- Purine synthesis: 13, 15
- Sphingolipid metabolism: 13, 8
- Glutathione metabolism: 12, 23
- Glutamate metabolism: 12, 21
- Alanine and aspartate metabolism: 12, 17
- Butanoate metabolism: 11, 12
- Tyrosine metabolism: 9, 23
- Heme synthesis: 9, 11
- Inositol phosphate metabolism: 9, 9
- Ascorbate and aldarate metabolism: 8, 11
- Beta-alanine metabolism: 8, 18
- Urea cycle: 8, 19
- N-glycan degradation: 8, 9
- Nucleotide sugar metabolism: 7, 16
- Bile acid metabolism: 6, 2
- Others: 6, 9
- Methane metabolism: 5, 6
- Plant polysaccharide degradation: 5, 4
- Cholesterol metabolism: 5, 5
- O-glycan degradation: 5, 3
- Unassigned: 5, 8
- Aminobenzoate degradation: 4, 6
- Nucleotide salvage pathway: 4, 6
- Phenylpropanoid biosynthesis: 4, 2
- Squalene and cholesterol synthesis: 4, 9
- Primary amine metabolism: 4, 6
- Geraniol degradation: 4, 9
- Nitrogen metabolism: 4, 5
- Vitamin A metabolism: 4, 17
- Zeatin biosynthesis: 3, 3
- Fluorobenzoate degradation: 3, 1
- Benzoate degradation: 3, 2
- Steroid metabolism: 3, 5
- Tetrahydrobiopterin metabolism: 3, 2
- Fatty acid biosynthesis: 3, 2
- Taurine and hypotaurine metabolism: 3, 7
- ROS detoxification: 3, 9
- Toluene degradation: 2, 3
- Atrazine degradation: 2, 2
- Oxidative phosphorylation: 2, 3
- Biosynthesis of siderophore group nonribosomal peptides: 2, 4
- Diterpenoid biosynthesis: 2, 1
- tRNA Charging: 2, 3
- Bile acid synthesis: 2, 15
- Histone phosphorylation: 2, 5
- Limonene and pinene degradation: 2, 3
- Naphthalene degradation: 2, 4
- CoA catabolism: 2, 3
- Isoquinoline alkaloid biosynthesis: 2, 2
- Selenoamino acid metabolism: 2, 5
- Carbon fixation pathways in prokaryotes: 1, 4
- Glycine, serine and threonine metabolism: 1, 1
- Ether lipid metabolism: 1, 1
- Transport, extracellular: 1, 0
- C5-branched dibasic acid metabolism: 1, 2
- Nicotine degradation: 1, 1
- Heparan sulfate degradation: 1, 2
- Glycosphingolipid metabolism: 1, 2
- Arachidonic acid metabolism: 1, 2
- D-Arginine and D-ornithine metabolism: 1, 2
- Cyanoamino acid metabolism: 1, 3
- Lipoate metabolism: 1, 2
- Carbon fixation in photosynthetic organisms: 1, 1